One subsystem of Generated by homology with MetaCyc database (JunGeng/Microbiota-D3), a genome-scale metabolic model of Bifidobacterium adolescentis ATCC 15703: 4 reactions and 3 genes.

1. isopentenyl-diphosphate:NAD(P)+ oxidoreductase, EC 1.17.7.4
   (E)-4-hydroxy-3-methylbut-2-en-1-yl diphosphate + 2 H+ + 2 Reduced-ferredoxins => isopentenyl diphosphate + 2 Oxidized-ferredoxins + H2O  (system)
   Genes: WP_011743429.1

2. dimethylallyl-diphosphate:NAD(P)+ oxidoreductase, EC 1.17.7.4
   (E)-4-hydroxy-3-methylbut-2-en-1-yl diphosphate + 2 H+ + 2 Reduced-ferredoxins => dimethylallyl diphosphate + 2 Oxidized-ferredoxins + H2O  (system)
   Genes: WP_011743429.1

3. 1-deoxy-D-xylulose-5-phosphate synthase;1-deoxy-D-xylulose 5-phosphate synthase;1-deoxyxylulose-5-phosphate synthase, EC 2.2.1.7
   D-glyceraldehyde 3-phosphate + H+ + pyruvate => CO2 + 1-deoxy-D-xylulose 5-phosphate  (system)
   Genes: BAD_RS02735

4. 1-deoxy-D-xylulose 5-phosphate reductoisomerase;1-deoxy-D-ribulose 5-phosphate reductoisomerase, EC 1.1.1.267
   2-C-methyl-D-erythritol 4-phosphate + NADP+ <=> 1-deoxy-D-xylulose 5-phosphate + NADPH + H+  (system)
   Genes: dxr

Subsystem: methylerythritol phosphate pathway II